One subsystem of AGORA2 Escherichia coli O157 H7 str H093800014, a genome-scale metabolic model of Escherichia coli O157 H7 str H093800014, version 2.01: 17 reactions and 9 genes.

1. 8-amino-7-oxononanoate synthase, EC 2.3.1.47
   L-alanine + H+ + Pimeloyl-CoA <-> 8-Amino-7-oxononanoate + CO2 + CoA  (cytosol)

2. adenosylmethionine-8-amino-7-oxononanoate transaminase, EC 2.6.1.62
   8-Amino-7-oxononanoate + S-Adenosyl-L-methionine <-> S-Adenosyl-4-methylthio-2-oxobutanoate + 7,8-Diaminononanoate  (cytosol)
   Genes: 1240385.3.1671.peg

3. dethiobiotin synthase, EC 6.3.3.3
   ATP + CO2 + 7,8-Diaminononanoate -> ADP + Dethiobiotin + 3 H+ + phosphate  (cytosol)
   Genes: 1240385.3.1675.peg or 1240385.3.4359.peg

4. Biotin synthase, EC 2.8.1.6
   S-Adenosyl-L-methionine + Dethiobiotin + Sulfur -> Biotin + 5-Deoxyadenosine + H+ + L-methionine  (cytosol)
   Genes: 1240385.3.1672.peg

5. Biotin sulfoxide reductase, EC 1.-.-.-
   d-biotin d-sulfoxide + H+ + NADH -> Biotin + H2O + NAD+  (cytosol)
   Genes: QZ19_RS02855

6. Biotin sulfoxide reductase, EC 1.-.-.-
   d-biotin d-sulfoxide + H+ + NADPH -> Biotin + H2O + NADP+  (cytosol)
   Genes: QZ19_RS02855

7. biotin-carboxyl-carrier-protein:carbon-dioxide ligase (ADP-forming)
   Holocarboxylase (biotin covalent bound to Lys residue of apoC) + ATP + Bicarbonate -> ADP + Carboxybiotin-carboxyl-carrier protein + H+ + phosphate  (cytosol)
   Genes: QZ19_RS15430 and QZ19_RS26175 and unknown gene and QZ19_RS15435

8. Malonyl-CoA methyltransferase BioC, EC 2.1.1.197
   S-Adenosyl-L-methionine + Malonyl-CoA -> S-Adenosyl-L-homocysteine + Malonyl-CoA methyl ester  (cytosol)

9. Malonyl-CoA condensation catalyzed by FabH
   H+ + Malonyl-[acyl-carrier protein] + Malonyl-CoA methyl ester -> 3-ketoglutaryl-ACP methyl ester + CO2 + CoA  (cytosol)

10. 3-ketoacyl-ACP-reductase (FabG)
   3-ketoglutaryl-ACP methyl ester + H+ + NADPH -> 3-hydroxyglutaryl-ACP methyl ester + NADP+  (cytosol)

11. 3-hydroxyacyl-ACP-dehydratase (FabZ)
   3-hydroxyglutaryl-ACP methyl ester -> Enoylglutaryl-ACP methyl ester + H2O  (cytosol)

12. Enoyl-ACP-reductase (FabI)
   Enoylglutaryl-ACP methyl ester + H+ + NADPH -> Glutaryl-ACP methyl ester + NADP+  (cytosol)

13. Glutaryl-ACP condensation catalyzed by FabB or FabF
   Glutaryl-ACP methyl ester + H+ + Malonyl-[acyl-carrier protein] -> 3-ketopimeloyl-ACP methyl ester + acyl carrier protein + CO2  (cytosol)

14. 3-ketoacyl-ACP-reductase (FabG)
   3-ketopimeloyl-ACP methyl ester + H+ + NADPH -> 3-hydroxypimeloyl-ACP methyl ester + NADP+  (cytosol)

15. 3-hydroxyacyl-ACP-dehydratase (FabZ)
   3-hydroxypimeloyl-ACP methyl ester -> Enoylpimeloyl-ACP methyl ester + H2O  (cytosol)

16. Enoyl-ACP-reductase (FabI)
   Enoylpimeloyl-ACP methyl ester + H+ + NADPH -> NADP+ + Pimeloyl-ACP methyl ester  (cytosol)

17. Cleavage of ester from pimeloyl-ACP methyl ester (BioH), EC 3.1.1.85
   H2O + Pimeloyl-ACP methyl ester -> H+ + methanol + Pimeloyl-ACP  (cytosol)
   Genes: 1240385.3.373_4.peg

Subsystem: Biotin metabolism